140.38 (emmamglass/ProbioticsAndWomensHealth): Methane metabolism
Organism: Borrelia hermsii
3 reactions and 3 genes.
The model file names no subsystems; reactions are grouped by the subsystem or pathway that their identifiers have in BiGG, VMH, KEGG or MetaCyc, so a group may be only a fragment of its pathway.
The model names genes by KEGG entries, such as bhi:L283_03005. These are probably homologs, not this organism's own genes.

reaction | equation | compartment | EC | gene rule | PMID
5,10-methylenetetrahydromethanopterin:glycine hydroxymethyltransferase | H4MPT + L-Serine ⇌ 5,10-Methylenetetrahydromethanopterin + H2O + Glycine | cytosol | 2.1.2.-, 2.1.2.1 | bhi:L283_03005 | -
Phosphofructokinase | D-fructose-6-phosphate + ATP ⇌ ADP + H+ + D-fructose-1,6-bisphosphate | cytosol | 2.7.1.11 | bhr:BH0727 | -
Fructose-Bisphosphate Aldolase, Putative | Glycerone-phosphate + Glyceraldehyde3-phosphate ⇌ D-fructose-1,6-bisphosphate | cytosol | 4.1.2.13 | bhr:BH0445 | -